P1_C12 (Mvgnu/glyclact): Pyrimidine catabolism
Organism: an organism or community that the file does not name
5 reactions and 2 genes.
The model file names no subsystems; reactions are grouped by the subsystem or pathway that their identifiers have in BiGG, VMH, KEGG or MetaCyc, so a group may be only a fragment of its pathway.

1. Dihydropyrimidinase (5,6-dihydrouracil) (DHPM1), EC 3.5.2.2
   5,6-dihydrouracil + H2O → N-Carbamoyl-beta-alanine + H+  (cytosol)

2. Dihydropyrimidinase (dihydrothymine) (DHPM2), EC 3.5.2.2
   5,6-Dihydrothymine + H2O → 3-Ureidoisobutyrate + H+  (cytosol)

3. Beta-ureidopropionase (D-3-amino-isobutanoate forming) (BUP2)
   3-Ureidoisobutyrate + H2O + 2 H+ → D-3-Amino-isobutanoate + CO2 + Ammonium  (cytosol)
   Genes: FDLLJNEI_01712

4. Dihydrouracil dehydrogenase (NADP) (DURAD), EC 1.3.1.2
   5,6-dihydrouracil + NADP+ ⇌ H+ + NADPH + Uracil  (cytosol)
   Genes: FDLLJNEI_04363

5. Dihydrothymin dehydrogenase (NADP) (DURAD2), EC 1.3.1.2
   5,6-Dihydrothymine + NADP+ ⇌ H+ + NADPH + Thymine  (cytosol)
   Genes: FDLLJNEI_04363

Genes: FDLLJNEI_01712, FDLLJNEI_04363